Model Exported from COBRA Toolbox (Chao-NNU/Pan-genome-sacle-metabolic-model-of-Aspergillus): Exchange and demand reactions
Organism: Aspergillus fumigatus
259 reactions.

Boundary reactions, extracellular, leaves the system: (4-hydroxyphenyl)acetate; inosine; sphingosine(1+); xanthosine; hexanoate; dodecanoate; (9Z,12Z,15Z)-alpha-linolenate; S-adenosyl-4-methylthio-2-oxobutanoate; siroheme(8-); pseudouridine; guaiacol; putrescine; ceramide D (C26); meso-butane-2,3-diol; 2-oxobutanoate; 5S,8R-DiHODE; N-acetyl-D-glucosamine; (R,R)-butane-2,3-diol; carbon dioxide; ethylene glycol; ethanol; D-fructose; glycolaldehyde; D-glucopyranuronate; reduced glutathione; 3-(indol-3-yl)pyruvate; D-mannose; methanol; D-mannitol; tetrahydropteroyltri-L-glutamate(4-); propionate; D-ribitol; D-sorbitol; L-sorbopyranose; alpha,alpha-trehalose; 2-deoxy-D-ribose 5-phosphate; 2-dehydro-D-gluconate; N-acetyl-L-glutamate(2-); (1->3)-beta-D-glucan; xylan; (2-hydroxyphenyl)acetate; 8-amino-7-oxononanoic acid zwitterion; adenine; adenosine; beta-alanine zwitterion; cellulose; citrate(3-); cytosine; L-cysteine zwitterion; 2'-deoxyadenosine; 7,8-diaminononanoate cation; 2'-deoxyguanosine; 2'-deoxyuridine; FMN(3-); L-glutamine zwitterion; glycolate(1-); guanosine; guanine; L-homoserine zwitterion; hydroquinone; indole-3-acetate; isobutyrate; alpha-lactose; L-cysteate(1-); L-lysinium; methylammonium; L-ornithinium(1+); phosphonatoenolpyruvate; keto-phenylpyruvate; (R)-pantothenate; pyridoxaminium(1+); pyridoxal; pyridoxine; pyruvate; riboflavin(1-); sphinganine(1+); spermine(4+); succinate(2-); UMP(2-); uridine; butyrate; (S)-lactate; isocitric acid; (R)-lactate; (9Z)-hexadecenoate; (9Z)-oleate; behenate; arachidate; decanoate; palmitate; (9Z)-myristoleate; stearate; (9Z,12Z)-linoleate; tetradecanoate; heptadecanoate; (10E)-heptadecenoate; cerotate; lignocerate; biotinate; L-methionine zwitterion; torulene; 9xi-episterol; ergosterol; zymosterol ester; episterol ester; lycopene; octanoate; folate(2-); tetrahydropteroyl di-L-glutamate; neurosporaxanthin; 2,5-furandimethanol; 3-methyl-2-butenal; D-alanine zwitterion; D-aspartate zwitterion; sphingomyelin 26; sphingomyelin 24; ceramide D (C24); 2,3-dihydroxybenzoate; salicyl alcohol; 2-methylbutanal; 2-methylbutan-1-ol; 2-methylpropanal; 3-carboxy-3-hydroxy-4-methylpentanoate; (S)-3-methyl-2-oxopentanoate; 3-methylthiopropanal; 4-aminobutanoate; 4-hydroxybenzoate; (4-hydroxyphenyl)acetaldehyde; 5-amino-4-oxopentanoate; D-arabinitol; acetaldehyde; acetamide; acetate; (R)-acetoin; gamma-Amino-gamma-cyanobutanoate; alpha-D-galactosyl-(1->3)-1D-myo-inositol; agmatinium(2+); 2-oxoglutarate; L-alanine zwitterion; urea-1-carboxylate; allantoin; allantoate; S-adenosyl-L-methionine zwitterion; alpha-aminopropionitrile; arbutin; betaine aldehyde; 3-beta-D-galactosyl-sn-glycerol; benzyl alcohol; benzoate(1-); Catechol.
Boundary reactions, extracellular, leaves the system: cholesterol ester; cholesterol; choline; L-citrulline zwitterion; dihydroxyacetone; N,N-dimethylethanolamine; dTTP(4-); epimelibiose; ethanolaminium(1+); formate; formamide; D-galactopyranose; D-glucosamine(1+); L-glutamate; Glycogen C6H10O5; D-glycerate; glycerol; glycine zwitterion; oxidized glutathione; 5-hydroxymethylfurfural; indole-3-acetamide; isobutanol; indol-3-ylacetaldehyde; L-iditol; myo-inositol; maltotriose; melibiitol; N-methylethanolamine; methionol; (S)-methylmalonate semialdehyde; nitrite; nitrate; 5-oxo-L-prolinate; 2-phenylacetamide; adenosine 3',5'-bismonophosphate(4-); cellobiose; (S)-3-hydroxyisobutyrate; ammonioacetaldehyde; Phenol; L-rhamnono-1,4-lactone; L-rhamnonate; D-ribose; L-rhamnose; salicin; L-serine zwitterion; geranylgeranyl diphosphate(3-); sucrose; succinicate semialdehyde(1-); thiamine(1+); L-threonine zwitterion; toluene; Urate C5H4N4O3; Urea; D-xylose; xylitol; D-xylulose; zymosterol; (S)-malate; alpha-D-glucose 1-phosphate(2-); alpha-D-mannose 1-phosphate(2-); alpha-D-mannose 6-phosphate(2-); diphosphate(3-); sn-glycero-3-phosphocholine; oxaloacetate(2-); glyoxylate; L-aspartate; Chitin monomer; carbamoyl phosphate(2-); L-isoleucine zwitterion; L-proline zwitterion; L-cystathionine dizwitterion; D-gluconate; NMN(-); acetoacetate; L-phenylalanine zwitterion; sarcosine zwitterion; alpha-D-glucosamine 6-phosphate; sulfite; choline phosphate(1-); N-ribosylnicotinamide; veratric acid; veratryl alcohol; L-tryptophan zwitterion; lanosterol ester; Uracil; lanosterol; orotate; fumarate(2-); phytosphingosine(1+); 4-ammoniobutanal; L-tyrosine zwitterion; L-histidine zwitterion; L-argininium; L-valine zwitterion; L-asparagine zwitterion; alpha-D-glucose 6-phosphate(2-); dTMP(2-).
Boundary reactions, cytosol, leaves the system: ash 1 g; biomass 1 gDCW; phosphatidate 1 g (monounsaturated).
Boundary reactions, extracellular, both ways: ash 1 g; hydrogenphosphate; iron(2+); alpha-D-glucose; water; ammonium; dioxygen; sulfate; H+.